One subsystem of v4.1.2 (Halion1/dFBA-Y.lipo), a genome-scale metabolic model of Yarrowia lipolytica: 102 reactions and 98 genes.

reaction | equation | compartment | EC | gene rule | PMID
acetyl-CoA synthetase | acetate + ATP + coenzyme A => acetyl-CoA + AMP + diphosphate | mitochondrion | 6.2.1.1 | YALI0F05962g | -
acetyl-CoA C-acetyltransferase | 2 acetyl-CoA => acetoacetyl-CoA + coenzyme A | mitochondrion | 2.3.1.9 | YALI0B08536g or YALI0E11099g | -
citrate synthase | acetyl-CoA + H2O + oxaloacetate => citrate + coenzyme A + H+ | mitochondrion | 2.3.3.1 | YALI0E00638g or YALI0E02684g | 9140965
citrate to cis-aconitate(3-) | citrate <=> cis-aconitate + H2O | mitochondrion | 4.2.1.3 | YALI0D09361g or YALI0E14949g | 21623372
cis-aconitate(3-) to isocitrate | cis-aconitate + H2O <=> isocitrate | mitochondrion | 4.2.1.3 | YALI0D09361g or YALI0E14949g | 21623372
isocitrate dehydrogenase (NAD+) | isocitrate + NAD => 2-oxoglutarate + carbon dioxide + NADH | mitochondrion | 1.1.1.41 | YALI0D06303g or (YALI0E05137g and YALI0D06303g) or YALI0E05137g | 1644826
L-alanine transaminase | 2-oxoglutarate + L-alanine <=> L-glutamate + pyruvate | mitochondrion | 2.6.1.2 | YALI0D06325g | -
aspartate transaminase | L-glutamate + oxaloacetate => 2-oxoglutarate + L-aspartate | mitochondrion | 2.6.1.1 | YALI0B02178g or YALI0F29337g | 1482685
L-erythro-4-hydroxyglutamate:2-oxoglutarate aminotransferase | 2-oxoglutarate + erythro-4-hydroxy-L-glutamic acid => L-glutamate + 4-hydroxy-2-oxoglutarate | mitochondrion | 2.6.1.1 | YALI0B02178g or YALI0F29337g | -
oxoglutarate dehydrogenase (lipoamide) | 2-oxoglutarate + H+ + lipoamide => carbon dioxide + S(8)-succinyldihydrolipoamide | mitochondrion | 1.2.4.2, 1.8.1.4, 2.3.1.61 | YALI0E16929g and YALI0D20768g and YALI0E33517g | 10224250
oxoglutarate dehydrogenase (dihydrolipoamide S-succinyltransferase) | coenzyme A + S(8)-succinyldihydrolipoamide => dihydrolipoamide + succinyl-CoA | mitochondrion | 1.2.4.2, 1.8.1.4, 2.3.1.61 | YALI0E16929g and YALI0D20768g and YALI0E33517g | 2178788
glycine-cleavage complex (lipoamide) | dihydrolipoamide + NAD => H+ + lipoamide + NADH | mitochondrion | 1.2.4.2, 1.4.4.2, 1.8.1.4, 2.1.2.10, 2.3.1.61 | YALI0E00242g and YALI0F02849g and YALI0D20768g and YALI0A09856g | -
glycine-cleavage complex (lipoamide) | H+ + L-glycine + lipoamide => carbon dioxide + S(8)-aminomethyldihydrolipoamide | mitochondrion | 1.4.4.2, 1.8.1.4, 2.1.2.10 | YALI0E00242g and YALI0F02849g and YALI0D20768g and YALI0A09856g | -
glycine-cleavage system (lipoamide) | S(8)-aminomethyldihydrolipoamide + THF => 5,10-methylenetetrahydrofolate + ammonium + dihydrolipoamide | mitochondrion | 1.4.4.2, 1.8.1.4, 2.1.2.10 | YALI0E00242g and YALI0F02849g and YALI0D20768g and YALI0A09856g | -
glycine hydroxymethyltransferase | L-serine + THF <=> 5,10-methylenetetrahydrofolate + H2O + L-glycine | mitochondrion | 2.1.2.1 | YALI0D22484g or YALI0E16346g | 22672422, 8852837
glycine cleavage system | L-glycine + NAD + THF => 5,10-methylenetetrahydrofolate + ammonium + carbon dioxide + NADH | mitochondrion | 1.4.4.2, 1.8.1.4, 2.1.2.10 | YALI0E00242g and YALI0F02849g and YALI0D20768g and YALI0A09856g | -
glycine-cleavage complex (lipoylprotein) | H+ + L-glycine + lipoylprotein => carbon dioxide + S(8)-aminomethyldihydrolipoylprotein | mitochondrion | 1.4.4.2, 1.8.1.4, 2.1.2.10 | YALI0E00242g and YALI0F02849g and YALI0D20768g and YALI0A09856g | -
glycine-cleavage complex (lipoylprotein) | S(8)-aminomethyldihydrolipoylprotein + THF => 5,10-methylenetetrahydrofolate + ammonium + dihydrolipoylprotein | mitochondrion | 1.4.4.2, 1.8.1.4, 2.1.2.10 | YALI0E00242g and YALI0F02849g and YALI0D20768g and YALI0A09856g | -
glycine-cleavage complex (lipoylprotein) | dihydrolipoylprotein + NAD => H+ + lipoylprotein + NADH | mitochondrion | 1.4.4.2, 1.8.1.4, 2.1.2.10 | YALI0E00242g and YALI0F02849g and YALI0D20768g and YALI0A09856g | -
succinate-CoA ligase (ADP-forming) | ADP + phosphate + succinyl-CoA => ATP + coenzyme A + succinate | mitochondrion | 6.2.1.5 | YALI0D04741g and YALI0E24013g | 9874242
succinate dehydrogenase (ubiquinone-6) | succinate + ubiquinone-6 <=> fumarate + ubiquinol-6 | mitochondrion | 1.3.5.1 | YALI0A14784g and YALI0D11374g and YALI0E29667g and YALI0D23397g | 9929002
fumarase | fumarate + H2O <=> (S)-malate | mitochondrion | 4.2.1.2 | YALI0C06776g | 9627400
malate dehydrogenase | (S)-malate + NAD <=> H+ + NADH + oxaloacetate | mitochondrion | 1.1.1.37 | YALI0D16753g or YALI0E14190g | 9175438
2-methylcitrate synthase | H2O + oxaloacetate + propionyl-CoA => 2-methylcitrate + coenzyme A + H+ | mitochondrion | 2.3.3.1 | YALI0E00638g or YALI0E02684g | 16332871
malic enzyme (NAD) | (S)-malate + NAD => carbon dioxide + NADH + pyruvate | mitochondrion | 1.1.1.38 | YALI0E18634g | 9603875, 15491864, 22851014
pyruvate dehydrogenase | coenzyme A + NAD + pyruvate => acetyl-CoA + carbon dioxide + NADH | mitochondrion | 1.2.4.1, 1.8.1.4, 2.3.1.12 | YALI0E27005g and YALI0F20702g and YALI0D20768g and YALI0B09845g and YALI0D23683g | 8433986
malic enzyme (NADP) | (S)-malate + NADP(+) => carbon dioxide + NADPH + pyruvate | mitochondrion | 1.1.1.38 | YALI0E18634g | 9603875, 15491864, 22851014
isocitrate dehydrogenase | isocitrate + NADP(+) => 2-oxoglutarate + carbon dioxide + NADPH | mitochondrion | 1.1.1.42 | YALI0F04095g | 1989987, 8099357
acetyl-CoA synthetase nuclear | ATP + coenzyme A + acetate => acetyl-CoA + AMP + diphosphate | nucleus | 6.2.1.1 | YALI0F05962g | 16857587
aldehyde dehydrogenase (2-methylbutanol, NAD) | 2-methylbutanal + H+ + NADH => 2-methylbutanol + NAD | cytoplasm | 1.1.1.-, 1.1.1.1, 1.1.1.284 | YALI0A15147g or YALI0A16379g or YALI0D25630g or YALI0E07766g or YALI0E17787g or YALI0F09603g | 12702265
aldehyde dehydrogenase (2-phenylethanol, NAD) | H+ + NADH + phenylacetaldehyde => 2-phenylethanol + NAD | cytoplasm | 1.1.1.-, 1.1.1.1, 1.1.1.284 | YALI0A15147g or YALI0A16379g or YALI0D25630g or YALI0E07766g or YALI0E17787g or YALI0F09603g | 12702265
aldehyde dehydrogenase (isoamyl alcohol, NAD) | 3-methylbutanal + H+ + NADH => isoamylol + NAD | cytoplasm | 1.1.1.-, 1.1.1.1, 1.1.1.284 | YALI0A15147g or YALI0A16379g or YALI0D25630g or YALI0E07766g or YALI0E17787g or YALI0F09603g | 12702265
aldehyde dehydrogenase (isobutyl alcohol, NAD) | H+ + isobutyraldehyde + NADH => isobutanol + NAD | cytoplasm | 1.1.1.-, 1.1.1.1, 1.1.1.284 | YALI0A15147g or YALI0A16379g or YALI0D25630g or YALI0E07766g or YALI0E17787g or YALI0F09603g | 12702265
aldehyde dehydrogenase (tryptophol, NAD) | H+ + indol-3-ylacetaldehyde + NADH => NAD + tryptophol | cytoplasm | 1.1.1.-, 1.1.1.1, 1.1.1.284 | YALI0A15147g or YALI0A16379g or YALI0D25630g or YALI0E07766g or YALI0E17787g or YALI0F09603g | 12702265
catalase | 2 hydrogen peroxide => 2 H2O + oxygen | cytoplasm | 1.11.1.6 | YALI0E34265g or YALI0E34749g or YALI0F30987g | 3536508
catalase | 2 hydrogen peroxide => 2 H2O + oxygen | peroxisome | 1.11.1.6 | YALI0E34265g or YALI0E34749g or YALI0F30987g | 9931255
citrate to cis-aconitate(3-), cytoplasmic | citrate <=> cis-aconitate + H2O | cytoplasm | 4.2.1.3 | YALI0D09361g or YALI0E14949g | 15975908
cis-aconitate(3-) to isocitrate | cis-aconitate + H2O <=> isocitrate | cytoplasm | 4.2.1.3 | YALI0D09361g or YALI0E14949g | 15975908
isocitrate dehydrogenase (NADP) | isocitrate + NADP(+) => 2-oxoglutarate + carbon dioxide + NADPH | cytoplasm | 1.1.1.42 | YALI0F04095g | 9175438
aspartate transaminase | 2-oxoglutarate + L-aspartate <=> L-glutamate + oxaloacetate | cytoplasm | 2.6.1.1 | YALI0B02178g or YALI0F29337g | 1859361
phosphoserine transaminase | 3-phospho-hydroxypyruvate + L-glutamate => 2-oxoglutarate + 3-phospho-serine | cytoplasm | 2.6.1.52 | YALI0F06468g | 8017107
L-erythro-4-hydroxyglutamate:2-oxoglutarate aminotransferase | 2-oxoglutarate + erythro-4-hydroxy-L-glutamic acid => L-glutamate + 4-hydroxy-2-oxoglutarate | cytoplasm | 2.6.1.1 | YALI0B02178g or YALI0F29337g | -
phosphoserine phosphatase (L-serine) | 3-phospho-serine + H2O => L-serine + phosphate | cytoplasm | 3.1.3.3 | YALI0B20438g | 1326413
glycine hydroxymethyltransferase | L-serine + THF <=> 5,10-methylenetetrahydrofolate + H2O + L-glycine | cytoplasm | 2.1.2.1 | YALI0D22484g or YALI0E16346g | 8852837
5,10-methylenetetrahydrofolate reductase (NADPH) | 5,10-methylenetetrahydrofolate + 2 H+ + NADPH => 5-methyltetrahydrofolate + NADP(+) | cytoplasm | 1.5.1.20 | YALI0B00572g or YALI0B14465g | 21623372
glucose 6-phosphate dehydrogenase | D-glucose 6-phosphate + NADP(+) => 6-O-phosphono-D-glucono-1,5-lactone + H+ + NADPH | cytoplasm | 1.1.1.49 | YALI0E22649g | 2269430
6-phosphogluconolactonase | 6-O-phosphono-D-glucono-1,5-lactone + H2O => 6-phospho-D-gluconate + H+ | cytoplasm | 3.1.1.31 | YALI0C19085g or YALI0E11671g | 14454532
phosphogluconate dehydrogenase | 6-phospho-D-gluconate + NADP(+) => carbon dioxide + D-ribulose 5-phosphate + NADPH | cytoplasm | 1.1.1.44 | YALI0B15598g | 24626
ribose-5-phosphate isomerase | D-ribulose 5-phosphate <=> ribose-5-phosphate | cytoplasm | 5.3.1.6 | YALI0B06941g | 9763699
phosphoribosylpyrophosphate synthetase | ATP + ribose-5-phosphate => AMP + H+ + PRPP | cytoplasm | 2.7.6.1 | (YALI0E32351g and YALI0B00836g) or (YALI0F25047g and YALI0B13552g) | 10212224
transketolase 1 | D-xylulose 5-phosphate + ribose-5-phosphate <=> glyceraldehyde 3-phosphate + sedoheptulose 7-phosphate | cytoplasm | 2.2.1.1 | YALI0E06479g | 8268320
fructose-bisphosphate aldolase | D-fructose 1,6-bisphosphate <=> dihydroxyacetone phosphate + glyceraldehyde 3-phosphate | cytoplasm | 4.1.2.13 | YALI0E26004g | 8435847
D-fructose 1-phosphate D-glyceraldehyde-3-phosphate-lyase | D-fructose 1-phosphate <=> D-glyceraldehyde + dihydroxyacetone phosphate | cytoplasm | 4.1.2.13 | YALI0E26004g | -
sedoheptulose 1,7-bisphosphate D-glyceraldehyde-3-phosphate-lyase | sedoheptulose 1,7-bisphosphate <=> D-erythrose 4-phosphate + dihydroxyacetone phosphate | cytoplasm | 4.1.2.13 | YALI0E26004g | -
transaldolase | glyceraldehyde 3-phosphate + sedoheptulose 7-phosphate <=> D-erythrose 4-phosphate + D-fructose 6-phosphate | cytoplasm | 2.2.1.2 | YALI0F15587g | 8300619
transketolase 2 | D-erythrose 4-phosphate + D-xylulose 5-phosphate <=> D-fructose 6-phosphate + glyceraldehyde 3-phosphate | cytoplasm | 2.2.1.1 | YALI0E06479g | -
glucose-6-phosphate isomerase | D-glucose 6-phosphate <=> D-fructose 6-phosphate | cytoplasm | 5.3.1.9 | YALI0F07711g | 8435847
phosphofructokinase | ATP + D-fructose 6-phosphate => ADP + D-fructose 1,6-bisphosphate + H+ | cytoplasm | 2.7.1.11 | YALI0D16357g and YALI0D16357g | 3007939
fructose-bisphosphatase | D-fructose 1,6-bisphosphate + H2O => D-fructose 6-phosphate + phosphate | cytoplasm | 3.1.3.11 | YALI0A15972g | -
glyceraldehyde-3-phosphate dehydrogenase | glyceraldehyde 3-phosphate + NAD + phosphate <=> 1,3-bisphospho-D-glycerate + H+ + NADH | cytoplasm | 1.2.1.12 | YALI0C06369g | 3905788
diphosphoglyceromutase | 1,3-bisphospho-D-glycerate <=> 2,3-bisphospho-D-glyceric acid + H+ | cytoplasm | 5.4.2.11 | YALI0B02728g | 6313356
phosphoglycerate kinase | 1,3-bisphospho-D-glycerate + ADP <=> 3-phosphoglycerate + ATP | cytoplasm | 2.7.2.3 | YALI0D12400g | 6347186
phosphoglycerate dehydrogenase | 3-phosphoglycerate + NAD => 3-phospho-hydroxypyruvate + H+ + NADH | cytoplasm | 1.1.1.399, 1.1.1.95 | YALI0F09966g | 12525494
phosphoglycerate mutase | 3-phosphoglycerate <=> 2-phospho-D-glyceric acid | cytoplasm | 5.4.2.11 | YALI0B02728g | 3033435
enolase | 2-phospho-D-glyceric acid <=> H2O + phosphoenolpyruvate | cytoplasm | 4.2.1.11 | YALI0F16819g | 7520111
pyruvate kinase | ADP + H+ + phosphoenolpyruvate => ATP + pyruvate | cytoplasm | 2.7.1.40 | YALI0F09185g | 6185493
pyruvate carboxylase | ATP + bicarbonate + pyruvate => ADP + H+ + oxaloacetate + phosphate | cytoplasm | 6.4.1.1 | YALI0C24101g or YALI0E07271g | -
malate dehydrogenase, cytoplasmic | (S)-malate + NAD <=> H+ + NADH + oxaloacetate | cytoplasm | 1.1.1.37 | YALI0E14190g | 11914276
phosphoenolpyruvate carboxykinase | ATP + oxaloacetate => ADP + carbon dioxide + phosphoenolpyruvate | cytoplasm | 4.1.1.49 | YALI0C16995g | -
triose-phosphate isomerase | dihydroxyacetone phosphate <=> glyceraldehyde 3-phosphate | cytoplasm | 5.3.1.1 | YALI0F05214g | 6759603
phosphofructokinase (s7p) | ATP + sedoheptulose 7-phosphate => ADP + H+ + sedoheptulose 1,7-bisphosphate | cytoplasm | 2.7.1.11 | YALI0D16357g and YALI0D16357g | -
sedoheptulose bisphosphatase | sedoheptulose 1,7-bisphosphate => phosphate + sedoheptulose 7-phosphate | cytoplasm | 3.1.3.37 | YALI0D09229g | 21663798, 22672422
ribulose 5-phosphate 3-epimerase | D-ribulose 5-phosphate <=> D-xylulose 5-phosphate | cytoplasm | 5.1.3.1 | YALI0C11880g | 9032985
L-serine deaminase | L-serine => ammonium + pyruvate | cytoplasm | 4.3.1.17, 4.3.1.19 | YALI0E10307g | 2194168
isocitrate lyase | isocitrate => glyoxylate + succinate | cytoplasm | 4.1.3.1, 4.1.3.30 | YALI0C16885g or YALI0F31999g | -
alanine glyoxylate aminotransferase | glyoxylate + L-alanine => L-glycine + pyruvate | cytoplasm | 2.6.1.44 | YALI0E16643g | -
malate synthase | acetyl-CoA + glyoxylate + H2O => (S)-malate + coenzyme A + H+ | cytoplasm | 2.3.3.9 | YALI0D19140g or YALI0E15708g | -
fumarase, cytoplasmic | fumarate + H2O <=> (S)-malate | cytoplasm | 4.2.1.2 | YALI0C06776g | 11585823, 20231875
cysteine synthase | hydrogen sulfide + O-acetyl-L-serine => acetate + H+ + L-cysteine | cytoplasm | 2.5.1.47, 2.5.1.49 | YALI0D25168g | 21623372, 7765825
acetyl-CoA synthetase | acetate + ATP + coenzyme A => acetyl-CoA + AMP + diphosphate | cytoplasm | 6.2.1.1 | YALI0F05962g | 8910545
acetyl-CoA C-acetyltransferase | 2 acetyl-CoA => acetoacetyl-CoA + coenzyme A | cytoplasm | 2.3.1.9 | YALI0B08536g or YALI0E11099g | -
dihydroxyacetone kinase | ATP + glycerone => ADP + dihydroxyacetone phosphate + H+ | cytoplasm | 2.7.1.28, 2.7.1.29 | YALI0E20691g or YALI0F09273g | -
hexokinase (D-fructose:ATP) | ATP + D-fructose => ADP + D-fructose 6-phosphate + H+ | cytoplasm | 2.7.1.1 | YALI0B22308g | -
hexokinase (D-glucose:ATP) | ATP + D-glucose => ADP + D-glucose 6-phosphate + H+ | cytoplasm | 2.7.1.1, 2.7.1.2 | YALI0B22308g or YALI0E15488g | 6394965
hexokinase (D-mannose:ATP) | ATP + D-mannose => ADP + D-mannose 6-phosphate + H+ | cytoplasm | 2.7.1.1 | YALI0B22308g | -
isocitrate dehydrogenase (NADP+), peroxisomal | isocitrate + NADP(+) => 2-oxoglutarate + carbon dioxide + NADPH | peroxisome | 1.1.1.42 | YALI0F04095g | 9175438
aspartate transaminase | 2-oxoglutarate + L-aspartate <=> L-glutamate + oxaloacetate | peroxisome | 2.6.1.1 | YALI0B02178g or YALI0F29337g | 9288922
tyrosine transaminase | 3-(4-hydroxyphenyl)pyruvate + L-glutamate => 2-oxoglutarate + L-tyrosine | peroxisome | 2.6.1.1 | YALI0B02178g or YALI0F29337g | -
L-erythro-4-hydroxyglutamate:2-oxoglutarate aminotransferase | 2-oxoglutarate + erythro-4-hydroxy-L-glutamic acid => 4-hydroxy-2-oxoglutarate + L-glutamate | peroxisome | 2.6.1.1 | YALI0B02178g or YALI0F29337g | -
citrate synthase, peroxisomal | acetyl-CoA + H2O + oxaloacetate => coenzyme A + H+ + citrate | peroxisome | 2.3.3.16 | YALI0E00638g or YALI0E02684g | 10587442
malate dehydrogenase, peroxisomal | (S)-malate + NAD <=> H+ + NADH + oxaloacetate | peroxisome | 1.1.1.37 | YALI0D16753g or YALI0E14190g | 9175438
itaconate-CoA ligase (ADP-forming) | ATP + coenzyme A + itaconate <=> ADP + itaconyl-CoA + phosphate | mitochondrion | 6.2.1.5 | YALI0D04741g and YALI0E24013g | 9874242
L-threonine deaminase | L-threonine => 2-oxobutanoate + ammonium | cytoplasm | 4.3.1.17, 4.3.1.19 | YALI0E10307g | 1628804
L-threonine deaminase | L-threonine => 2-oxobutanoate + ammonium | mitochondrion | 4.3.1.19 | YALI0D02497g | 3289762
malate synthase | acetyl-CoA + glyoxylate + H2O => (S)-malate + coenzyme A + H+ | peroxisome | 2.3.3.9 | YALI0D19140g or YALI0E15708g | 11846793
methylisocitrate lyase | (2S,3R)-3-hydroxybutane-1,2,3-tricarboxylic acid => pyruvate + succinate | mitochondrion | 4.1.3.30 | YALI0C16885g or YALI0F31999g | 16332871
O-acetylhomoserine (thiol)-lyase | methanethiol + O-acetyl-L-homoserine => acetate + H+ + L-methionine | cytoplasm | 2.5.1.47, 2.5.1.49 | YALI0D25168g | 15042590
O-acetylhomoserine (thiol)-lyase | hydrogen sulfide + O-acetyl-L-homoserine => acetate + H+ + L-homocysteine | cytoplasm | 2.5.1.47, 2.5.1.49 | YALI0D25168g | 15042590
tetrahydrofolate aminomethyltransferase | 5,10-methenyl-THF + H2O => 5-formyltetrahydrofolic acid + H+ | mitochondrion | 1.4.4.2, 1.8.1.4, 2.1.2.10 | YALI0E00242g and YALI0F02849g and YALI0D20768g and YALI0A09856g | -
formaldehyde dehydrogenase | formaldehyde + glutathione + NAD => H+ + NADH + S-formylglutathione | cytoplasm | 1.1.1.-, 1.1.1.1, 1.1.1.284 | YALI0F09603g | -
S-formylglutathione hydralase | H2O + S-formylglutathione <=> formate + glutathione + H+ | cytoplasm | 3.1.2.12 | YALI0C20405g | -
formate dehydrogenase | formate + NAD => carbon dioxide + NADH | cytoplasm | 1.2.1.2 | YALI0A12353g or YALI0B19976g or YALI0B22506g or YALI0C08074g or YALI0C14344g or YALI0E14256g or YALI0E15840g or YALI0F13937g or YALI0F15983g or YALI0F28765g | -

Subsystem: Carbon metabolism